AGORA 1.03 Lactobacillus casei casei BL23: genome-scale metabolic model of Lactobacillus casei casei BL23
AGORA reconstructs the metabolism of human gut microbes semi-automatically (Magnusdottir et al. 2017, PMID 27893703).

The model has 1058 reactions, 963 metabolites and 740 genes. Metabolites by compartment: cytosol 820, extracellular space 143.

Subsystems (reactions, genes):
- Transport, extracellular: 153, 172
- Exchange/demand reaction: 150, 116
- Glycerophospholipid metabolism: 102, 21
- Fatty acid synthesis: 91, 7
- Nucleotide interconversion: 65, 29
- Cell wall biosynthesis: 42, 26
- Glycolysis/gluconeogenesis: 31, 43
- Pyrimidine synthesis: 25, 15
- Pentose phosphate pathway: 21, 31
- Valine, leucine, and isoleucine metabolism: 19, 9
- Starch and sucrose metabolism: 19, 13
- Peptide metabolism: 18, 4
- Pyruvate metabolism: 17, 27
- Glycine, serine, alanine, and threonine metabolism: 15, 14
- Purine catabolism: 12, 8
- Methionine and cysteine metabolism: 12, 12
- Histidine metabolism: 12, 14
- Purine synthesis: 11, 13
- Folate metabolism: 11, 6
- Inositol phosphate metabolism: 10, 7
- Tryptophan metabolism: 10, 8
- Glyoxylate and dicarboxylate metabolism: 10, 7
- Galactose metabolism: 9, 11
- Fatty acid oxidation: 9, 5
- Alanine and aspartate metabolism: 9, 13
- Plant polysaccharide degradation: 9, 6
- NAD metabolism: 9, 7
- Lysine metabolism: 8, 8
- CoA synthesis: 8, 6
- Aminosugar metabolism: 8, 10
- Reactions with no subsystem: 8, 17
- Arginine and proline metabolism: 8, 12
- Fructose and mannose metabolism: 8, 14
- Thiamine metabolism: 7, 9
- Vitamin B6 metabolism: 6, 4
- Citric acid cycle: 6, 8
- Pyrimidine catabolism: 6, 5
- Glutamate metabolism: 6, 5
- Butanoate metabolism: 5, 4
- Terpenoid backbone biosynthesis: 5, 5
- Squalene and cholesterol synthesis: 5, 5
- Vitamin B2 metabolism: 5, 5
- Pentose and glucuronate interconversions: 4, 8
- Nucleotide salvage pathway: 4, 4
- Cholesterol metabolism: 4, 4
- Urea cycle: 3, 3
- Vitamin B12 metabolism: 3, 1
- Phenylalanine metabolism: 3, 6
- Propanoate metabolism: 3, 4
- Methane metabolism: 2, 4
- Ubiquinone and other terpenoid-quinone biosynthesis: 2, 1
- Glutathione metabolism: 2, 5
- Biotin metabolism: 2, 3
- Bile acid metabolism: 2, 0
- Heme synthesis: 2, 2
- Tetrahydrobiopterin metabolism: 2, 1
- Nucleotide sugar metabolism: 2, 5
- Lipopolysaccharide biosynthesis: 2, 3
- Others: 2, 1
- ROS detoxification: 2, 3
- Tropane, piperidine and pyridine alkaloid biosynthesis: 1, 0
- Ascorbate and aldarate metabolism: 1, 1
- Nitrogen metabolism: 1, 0
- Benzoate degradation: 1, 1
- tRNA Charging: 1, 1
- Miscellaneous: 1, 0
- Biosynthesis of siderophore group nonribosomal peptides: 1, 1
- Unassigned: 1, 3
- Oxidative phosphorylation: 1, 1
- Lipoate metabolism: 1, 1
- Sulfur metabolism: 1, 2
- Tyrosine metabolism: 1, 2

Biomass reaction biomass525: 0.0078094 acyl carrier protein + 0.092476 Peptidoglycan polymer (n subunits) + 0.50006 L-alanine + 0.0078094 S-Adenosyl-L-methionine + 0.28827 L-argininium(1+) + 0.23468 L-asparagine + 0.23468 L-aspartate(1-) + 40.1701 ATP + 0.0078094 calcium(2+) + 0.0078094 Chloride + 0.0078094 Coenzyme A + 0.0078094 Co2+ + 0.12988 CTP + 0.0078094 Cu2+ + 0.08898 L-cysteine + 0.011747 dATP + 0.011747 dCTP + 0.011747 dGTP + DNA replication + 0.011747 dTTP + 0.0078094 Flavin adenine dinucleotide oxidized + 0.0078094 Fe2+ + 0.0078094 Fe3+ + 0.25601 L-glutamine + 0.25601 L-glutamate(1-) + 0.5958 Glycine + 0.2091 GTP + 34.7965 Water + 0.092623 L-histidine + 0.28255 L-isoleucine + 0.0078094 potassium + 0.43866 L-leucine + 0.33355 L-lysinium(1+) + 0.14934 L-methionine + 0.0078094 magnesium + 0.0078094 Mn2+ + 0.0078094 Nicotinamide adenine dinucleotide + 0.0078094 Nicotinamide adenine dinucleotide phosphate + 0.18056 L-phenylalanine + 0.21543 L-proline + Protein biosynthesis + 0.0078094 Pyridoxal 5-phosphate + 0.0078094 Riboflavin + RNA transcription + 0.2097 L-serine + 0.0078094 sulfate + 0.24665 L-threonine + 0.055157 L-tryptophan + 0.13425 L-tyrosine + 0.092476 Undecaprenyl diphosphate + 0.14027 UTP + 0.4116 L-valine + 0.0078094 Zinc => 0.092476 Peptidoglycan polymer (n-1 subunits) + 40 ADP + 0.0078094 apoprotein + Produced biomass + 40 proton + 39.9922 hydrogenphosphate + 0.6024 Diphosphate